Biosynthesis of secondary metabolites - Bacillus pumilus SH-B9 (part 1 of 3)
KEGG pathway bpus01110
Organism: Bacillus pumilus SH-B9 (Prokaryotes > Bacteria > Bacilli > Bacillus)
Derived from the reference map by orthology, which does not show that the pathway is active here.
Class: Pathway map

Valine/isoleucine biosynthesis, pyruvate => valine / 2-oxobutanoate => isoleucine (module M00019, complete in this genome)
Step 1: Pyruvate <=> (S)-2-Acetolactate. (S)-2-Acetolactate + CO2 <=> 2 Pyruvate (R00226, EC 2.2.1.6). Catalysed by acetolactate synthase I/II/III large subunit: UP12_01820, UP12_12430, UP12_16925; acetolactate synthase I/III small subunit: UP12_12425.
Step 2: (S)-2-Acetolactate <=> 3-Hydroxy-3-methyl-2-oxobutanoic acid (R05071, EC 1.1.1.86). Catalysed by ketol-acid reductoisomerase: UP12_12420.
Step 3: 3-Hydroxy-3-methyl-2-oxobutanoic acid <=> (R)-2,3-Dihydroxy-3-methylbutanoate. (R)-2,3-Dihydroxy-3-methylbutanoate + NADP+ <=> 3-Hydroxy-3-methyl-2-oxobutanoic acid + NADPH + H+ (R04440, EC 1.1.1.86). Catalysed by ketol-acid reductoisomerase: UP12_12420.
- Alternative to steps 2-3: (S)-2-Acetolactate => (R)-2,3-Dihydroxy-3-methylbutanoate. (R)-2,3-Dihydroxy-3-methylbutanoate + NADP+ <=> (S)-2-Acetolactate + NADPH + H+ (R04439, EC 1.1.1.86). Catalysed by ketol-acid reductoisomerase: UP12_12420.
Step 4: (R)-2,3-Dihydroxy-3-methylbutanoate <=> 3-Methyl-2-oxobutanoic acid. (R)-2,3-Dihydroxy-3-methylbutanoate <=> 3-Methyl-2-oxobutanoic acid + H2O (R04441, EC 4.2.1.9). Catalysed by dihydroxy-acid dehydratase: UP12_09810.
Step 5: 3-Methyl-2-oxobutanoic acid <=> L-Valine. L-Valine + 2-Oxoglutarate <=> 3-Methyl-2-oxobutanoic acid + L-Glutamate (R01214, EC 2.6.1.42). Catalysed by branched-chain amino acid aminotransferase: UP12_12435, UP12_17970.
Step 6: New starting compound: 2-Oxobutanoate <=> (S)-2-Aceto-2-hydroxybutanoate. Pyruvate + 2-Oxobutanoate <=> (S)-2-Aceto-2-hydroxybutanoate + CO2 (R08648, EC 2.2.1.6). Catalysed by acetolactate synthase I/II/III large subunit: UP12_01820, UP12_12430, UP12_16925; acetolactate synthase I/III small subunit: UP12_12425.
Step 7: (S)-2-Aceto-2-hydroxybutanoate <=> (R)-3-Hydroxy-3-methyl-2-oxopentanoate (R05069, EC 1.1.1.86). Catalysed by ketol-acid reductoisomerase: UP12_12420.
Step 8: (R)-3-Hydroxy-3-methyl-2-oxopentanoate <=> (R)-2,3-Dihydroxy-3-methylpentanoate. (R)-2,3-Dihydroxy-3-methylpentanoate + NADP+ <=> (R)-3-Hydroxy-3-methyl-2-oxopentanoate + NADPH + H+ (R05068, EC 1.1.1.86). Catalysed by ketol-acid reductoisomerase: UP12_12420.
Step 9: (R)-2,3-Dihydroxy-3-methylpentanoate <=> (S)-3-Methyl-2-oxopentanoic acid. (R)-2,3-Dihydroxy-3-methylpentanoate <=> (S)-3-Methyl-2-oxopentanoic acid + H2O (R05070, EC 4.2.1.9). Catalysed by dihydroxy-acid dehydratase: UP12_09810.
Step 10: (S)-3-Methyl-2-oxopentanoic acid <=> L-Isoleucine. L-Isoleucine + 2-Oxoglutarate <=> (S)-3-Methyl-2-oxopentanoic acid + L-Glutamate (R02199, EC 2.6.1.42). Catalysed by branched-chain amino acid aminotransferase: UP12_12435, UP12_17970.

Histidine biosynthesis, PRPP => histidine (module M00026, complete in this genome)
Step 1: 5-Phospho-alpha-D-ribose 1-diphosphate <=> 1-(5-Phospho-D-ribosyl)-ATP. 1-(5-Phospho-D-ribosyl)-ATP + Diphosphate <=> ATP + 5-Phospho-alpha-D-ribose 1-diphosphate (R01071, EC 2.4.2.17). Catalysed by ATP phosphoribosyltransferase: UP12_16275; ATP phosphoribosyltransferase regulatory subunit: UP12_16280.
Step 2: 1-(5-Phospho-D-ribosyl)-ATP <=> Phosphoribosyl-AMP. 1-(5-Phospho-D-ribosyl)-ATP + H2O <=> Phosphoribosyl-AMP + Diphosphate (R04035, EC 3.6.1.31). Catalysed by phosphoribosyl-AMP cyclohydrolase / phosphoribosyl-ATP pyrophosphohydrolase: UP12_16245.
Step 3: Phosphoribosyl-AMP <=> 5-(5-Phospho-D-ribosylaminoformimino)-1-(5-phosphoribosyl)-imidazole-4-carboxamide. Phosphoribosyl-AMP + H2O <=> 5-(5-Phospho-D-ribosylaminoformimino)-1-(5-phosphoribosyl)-imidazole-4-carboxamide (R04037, EC 3.5.4.19). Catalysed by phosphoribosyl-AMP cyclohydrolase / phosphoribosyl-ATP pyrophosphohydrolase: UP12_16245.
Step 4: 5-(5-Phospho-D-ribosylaminoformimino)-1-(5-phosphoribosyl)-imidazole-4-carboxamide <=> N-(5'-Phospho-D-1'-ribulosylformimino)-5-amino-1-(5''-phospho-D-ribosyl)-4-imidazolecarboxamide (R04640, EC 5.3.1.16). Catalysed by phosphoribosylformimino-5-aminoimidazole carboxamide ribotide isomerase: UP12_16255.
Step 5: N-(5'-Phospho-D-1'-ribulosylformimino)-5-amino-1-(5''-phospho-D-ribosyl)-4-imidazolecarboxamide <=> D-erythro-1-(Imidazol-4-yl)glycerol 3-phosphate. N-(5'-Phospho-D-1'-ribulosylformimino)-5-amino-1-(5''-phospho-D-ribosyl)-4-imidazolecarboxamide + L-Glutamine <=> D-erythro-1-(Imidazol-4-yl)glycerol 3-phosphate + 1-(5'-Phosphoribosyl)-5-amino-4-imidazolecarboxamide + L-Glutamate (R04558, EC 4.3.2.10). Catalysed by imidazole glycerol-phosphate synthase subunit HisF: UP12_16250; imidazole glycerol-phosphate synthase subunit HisH: hisH (UP12_16260).
Step 6: D-erythro-1-(Imidazol-4-yl)glycerol 3-phosphate <=> 3-(Imidazol-4-yl)-2-oxopropyl phosphate. D-erythro-1-(Imidazol-4-yl)glycerol 3-phosphate <=> 3-(Imidazol-4-yl)-2-oxopropyl phosphate + H2O (R03457, EC 4.2.1.19). Catalysed by imidazoleglycerol-phosphate dehydratase: UP12_16265.
Step 7: 3-(Imidazol-4-yl)-2-oxopropyl phosphate <=> L-Histidinol phosphate. L-Histidinol phosphate + 2-Oxoglutarate <=> 3-(Imidazol-4-yl)-2-oxopropyl phosphate + L-Glutamate (R03243, EC 2.6.1.9). Catalysed by histidinol-phosphate aminotransferase: UP12_10150.
Step 8: L-Histidinol phosphate <=> L-Histidinol. L-Histidinol phosphate + H2O <=> L-Histidinol + Orthophosphate (R03013, EC 3.1.3.15). Catalysed by histidinol-phosphatase (PHP family): UP12_13345.
Step 9: L-Histidinol <=> L-Histidinal. L-Histidinol + NAD+ <=> L-Histidinal + NADH + H+ (R03012, EC 1.1.1.23). Catalysed by histidinol dehydrogenase: UP12_16270.
Step 10: L-Histidinal <=> L-Histidine. L-Histidinal + H2O + NAD+ <=> L-Histidine + NADH + H+ (R01163, EC 1.1.1.23). Catalysed by histidinol dehydrogenase: UP12_16270.

Menaquinone biosynthesis, chorismate (+ polyprenyl-PP) => menaquinol (module M00116, complete in this genome)
Step 1: Chorismate <=> Isochorismate (R01717, EC 5.4.4.2). Catalysed by isochorismate synthase: UP12_18980; menaquinone-specific isochorismate synthase: UP12_13915.
Step 2: Isochorismate <=> 2-Succinyl-5-enolpyruvyl-6-hydroxy-3-cyclohexene-1-carboxylate. Isochorismate + 2-Oxoglutarate <=> 2-Succinyl-5-enolpyruvyl-6-hydroxy-3-cyclohexene-1-carboxylate + CO2 (R08165, EC 2.2.1.9). Catalysed by 2-succinyl-5-enolpyruvyl-6-hydroxy-3-cyclohexene-1-carboxylate synthase: UP12_13910.
Step 3: 2-Succinyl-5-enolpyruvyl-6-hydroxy-3-cyclohexene-1-carboxylate <=> (1R,6R)-6-Hydroxy-2-succinylcyclohexa-2,4-diene-1-carboxylate. 2-Succinyl-5-enolpyruvyl-6-hydroxy-3-cyclohexene-1-carboxylate <=> (1R,6R)-6-Hydroxy-2-succinylcyclohexa-2,4-diene-1-carboxylate + Pyruvate (R08166, EC 4.2.99.20). Catalysed by 2-succinyl-6-hydroxy-2,4-cyclohexadiene-1-carboxylate synthase: UP12_13905.
Step 4: (1R,6R)-6-Hydroxy-2-succinylcyclohexa-2,4-diene-1-carboxylate <=> 2-Succinylbenzoate. 2-Succinylbenzoate + H2O <=> (1R,6R)-6-Hydroxy-2-succinylcyclohexa-2,4-diene-1-carboxylate (R04031, EC 4.2.1.113). Catalysed by o-succinylbenzoate synthase: UP12_13890.
Step 5: 2-Succinylbenzoate <=> 2-Succinylbenzoyl-CoA. ATP + 2-Succinylbenzoate + CoA <=> AMP + Diphosphate + 2-Succinylbenzoyl-CoA (R04030, EC 6.2.1.26). Catalysed by o-succinylbenzoate---CoA ligase: UP12_13895.
Step 6: 2-Succinylbenzoyl-CoA <=> 1,4-Dihydroxy-2-naphthoyl-CoA. 2-Succinylbenzoyl-CoA <=> 1,4-Dihydroxy-2-naphthoyl-CoA + H2O (R07263, EC 4.1.3.36). Catalysed by naphthoate synthase: UP12_13900.
Step 7: 1,4-Dihydroxy-2-naphthoyl-CoA <=> 1,4-Dihydroxy-2-naphthoate. 1,4-Dihydroxy-2-naphthoyl-CoA + H2O <=> 1,4-Dihydroxy-2-naphthoate + CoA (R07262, EC 3.1.2.28). Catalysed by 1,4-dihydroxy-2-naphthoyl-CoA hydrolase: UP12_14955.
Step 8: 1,4-Dihydroxy-2-naphthoate + all-trans-Polyprenyl diphosphate <=> Demethylmenaquinol. all-trans-Polyprenyl diphosphate + 1,4-Dihydroxy-2-naphthoate <=> Demethylmenaquinol + Diphosphate + CO2 (R10757, EC 2.5.1.74). Catalysed by 1,4-dihydroxy-2-naphthoate polyprenyltransferase: UP12_13920.
Step 9: Demethylmenaquinol <=> Menaquinol. Demethylmenaquinol + S-Adenosyl-L-methionine <=> Menaquinol + S-Adenosyl-L-homocysteine (R09736, EC 2.1.1.163). Catalysed by demethylmenaquinone methyltransferase / 2-methoxy-6-polyprenyl-1,4-benzoquinol methylase: UP12_10215.

C5 isoprenoid biosynthesis, non-mevalonate pathway (module M00096, complete in this genome)
Step 1: D-Glyceraldehyde 3-phosphate + Pyruvate <=> 1-Deoxy-D-xylulose 5-phosphate. Pyruvate + D-Glyceraldehyde 3-phosphate <=> 1-Deoxy-D-xylulose 5-phosphate + CO2 (R05636, EC 2.2.1.7). Catalysed by 1-deoxy-D-xylulose-5-phosphate synthase: UP12_10965.
Step 2: 1-Deoxy-D-xylulose 5-phosphate <=> 2-C-Methyl-D-erythritol 4-phosphate. 2-C-Methyl-D-erythritol 4-phosphate + NADP+ <=> 1-Deoxy-D-xylulose 5-phosphate + NADPH + H+ (R05688, EC 1.1.1.267). Catalysed by 1-deoxy-D-xylulose-5-phosphate reductoisomerase: UP12_08070.
Step 3: 2-C-Methyl-D-erythritol 4-phosphate <=> 4-(Cytidine 5'-diphospho)-2-C-methyl-D-erythritol. 2-C-Methyl-D-erythritol 4-phosphate + CTP <=> 4-(Cytidine 5'-diphospho)-2-C-methyl-D-erythritol + Diphosphate (R05633, EC 2.7.7.60). Catalysed by 2-C-methyl-D-erythritol 4-phosphate cytidylyltransferase: UP12_00600.
Step 4: 4-(Cytidine 5'-diphospho)-2-C-methyl-D-erythritol <=> 2-Phospho-4-(cytidine 5'-diphospho)-2-C-methyl-D-erythritol. 4-(Cytidine 5'-diphospho)-2-C-methyl-D-erythritol + ATP <=> 2-Phospho-4-(cytidine 5'-diphospho)-2-C-methyl-D-erythritol + ADP (R05634, EC 2.7.1.148). Catalysed by 4-diphosphocytidyl-2-C-methyl-D-erythritol kinase: ipk (UP12_00295).
Step 5: 2-Phospho-4-(cytidine 5'-diphospho)-2-C-methyl-D-erythritol <=> 2-C-Methyl-D-erythritol 2,4-cyclodiphosphate. 2-Phospho-4-(cytidine 5'-diphospho)-2-C-methyl-D-erythritol <=> 2-C-Methyl-D-erythritol 2,4-cyclodiphosphate + CMP (R05637, EC 4.6.1.12). Catalysed by 2-C-methyl-D-erythritol 2,4-cyclodiphosphate synthase: UP12_00605.
Step 6: 2-C-Methyl-D-erythritol 2,4-cyclodiphosphate <=> 1-Hydroxy-2-methyl-2-butenyl 4-diphosphate. 2-C-Methyl-D-erythritol 2,4-cyclodiphosphate + 2 Reduced ferredoxin <=> 1-Hydroxy-2-methyl-2-butenyl 4-diphosphate + H2O + 2 Oxidized ferredoxin (R08689, EC 1.17.7.1). Catalysed by (E)-4-hydroxy-3-methylbut-2-enyl-diphosphate synthase: UP12_11350. Alternatively: 1-Hydroxy-2-methyl-2-butenyl 4-diphosphate + H2O + Oxidized flavodoxin <=> 2-C-Methyl-D-erythritol 2,4-cyclodiphosphate + Reduced flavodoxin (R10859, EC 1.17.7.3). Catalysed by (E)-4-hydroxy-3-methylbut-2-enyl-diphosphate synthase: UP12_11350.
Step 7: 1-Hydroxy-2-methyl-2-butenyl 4-diphosphate <=> Isopentenyl diphosphate. 1-Hydroxy-2-methyl-2-butenyl 4-diphosphate + 2 Reduced ferredoxin + 2 H+ <=> Isopentenyl diphosphate + 2 Oxidized ferredoxin + H2O (R05884, EC 1.17.7.4). Catalysed by 4-hydroxy-3-methylbut-2-en-1-yl diphosphate reductase: UP12_11410.
Step 8: Isopentenyl diphosphate <=> Dimethylallyl diphosphate (R01123, EC 5.3.3.2). Catalysed by isopentenyl-diphosphate Delta-isomerase: UP12_10280.

Siroheme biosynthesis, glutamyl-tRNA => siroheme (module M00846, complete in this genome)
Step 1: L-Glutamyl-tRNA(Glu) <=> (S)-4-Amino-5-oxopentanoate. L-Glutamyl-tRNA(Glu) + NADPH + H+ <=> (S)-4-Amino-5-oxopentanoate + tRNA(Glu) + NADP+ (R04109, EC 1.2.1.70). Catalysed by glutamyl-tRNA reductase: UP12_12360.
Step 2: (S)-4-Amino-5-oxopentanoate <=> 5-Aminolevulinate. 5-Aminolevulinate <=> (S)-4-Amino-5-oxopentanoate (R02272, EC 5.4.3.8). Catalysed by glutamate-1-semialdehyde 2,1-aminomutase: UP12_04425, UP12_12335.
Step 3: 5-Aminolevulinate <=> Porphobilinogen. 2 5-Aminolevulinate <=> Porphobilinogen + 2 H2O (R00036, EC 4.2.1.24). Catalysed by porphobilinogen synthase: UP12_12340.
Step 4: Porphobilinogen <=> Hydroxymethylbilane. 4 Porphobilinogen + H2O <=> Hydroxymethylbilane + 4 Ammonia (R00084, EC 2.5.1.61). Catalysed by hydroxymethylbilane synthase: UP12_12350.
Step 5: Hydroxymethylbilane <=> Uroporphyrinogen III. Hydroxymethylbilane <=> Uroporphyrinogen III + H2O (R03165, EC 4.2.1.75). Catalysed by uroporphyrinogen-III synthase: UP12_09230, UP12_12345.
Step 6: Uroporphyrinogen III <=> Precorrin 2. 2 S-Adenosyl-L-methionine + Uroporphyrinogen III <=> 2 S-Adenosyl-L-homocysteine + Precorrin 2 (R03194, EC 2.1.1.107). Catalysed by uroporphyrin-III C-methyltransferase: UP12_07600.
Step 7: Precorrin 2 <=> Sirohydrochlorin. Precorrin 2 + NAD+ <=> Sirohydrochlorin + NADH + H+ (R03947, EC 1.3.1.76). Catalysed by precorrin-2 dehydrogenase: UP12_07610.
Step 8: Sirohydrochlorin <=> Siroheme. Siroheme + 2 H+ <=> Fe2+ + Sirohydrochlorin (R02864, EC 4.99.1.4). Catalysed by sirohydrochlorin ferrochelatase: UP12_07605.

Shikimate pathway, phosphoenolpyruvate + erythrose-4P => chorismate (module M00022, complete in this genome)
Step 1: Phosphoenolpyruvate + D-Erythrose 4-phosphate <=> 2-Dehydro-3-deoxy-D-arabino-heptonate 7-phosphate. Phosphoenolpyruvate + D-Erythrose 4-phosphate + H2O <=> 2-Dehydro-3-deoxy-D-arabino-heptonate 7-phosphate + Orthophosphate (R01826, EC 2.5.1.54). Catalysed by 3-deoxy-7-phosphoheptulonate synthase / chorismate mutase: UP12_13420.
Step 2: 2-Dehydro-3-deoxy-D-arabino-heptonate 7-phosphate <=> 3-Dehydroquinate. 2-Dehydro-3-deoxy-D-arabino-heptonate 7-phosphate <=> 3-Dehydroquinate + Orthophosphate (R03083, EC 4.2.3.4). Catalysed by 3-dehydroquinate synthase: UP12_10190.
Step 3: 3-Dehydroquinate <=> 3-Dehydroshikimate. 3-Dehydroquinate <=> 3-Dehydroshikimate + H2O (R03084, EC 4.2.1.10). Catalysed by 3-dehydroquinate dehydratase I: UP12_01815; 3-dehydroquinate dehydratase II: UP12_11065.
Step 4: 3-Dehydroshikimate <=> Shikimate. Shikimate + NADP+ <=> 3-Dehydroshikimate + NADPH + H+ (R02413, EC 1.1.1.25). Catalysed by shikimate dehydrogenase: UP12_11660.
Step 5: Shikimate <=> Shikimate 3-phosphate. ATP + Shikimate <=> ADP + Shikimate 3-phosphate (R02412, EC 2.7.1.71). Catalysed by shikimate kinase: UP12_01850.
Step 6: Shikimate 3-phosphate <=> 5-O-(1-Carboxyvinyl)-3-phosphoshikimate. Phosphoenolpyruvate + Shikimate 3-phosphate <=> Orthophosphate + 5-O-(1-Carboxyvinyl)-3-phosphoshikimate (R03460, EC 2.5.1.19). Catalysed by 3-phosphoshikimate 1-carboxyvinyltransferase: UP12_10140.
Step 7: 5-O-(1-Carboxyvinyl)-3-phosphoshikimate <=> Chorismate. 5-O-(1-Carboxyvinyl)-3-phosphoshikimate <=> Chorismate + Orthophosphate (R01714, EC 4.2.3.5). Catalysed by chorismate synthase: UP12_10195.

Threonine biosynthesis, aspartate => homoserine => threonine (module M00018, complete in this genome)
Step 1: L-Aspartate <=> 4-Phospho-L-aspartate. ATP + L-Aspartate <=> ADP + 4-Phospho-L-aspartate (R00480, EC 2.7.2.4). Catalysed by aspartate kinase: UP12_02140, UP12_08200, UP12_12835.
Step 2: 4-Phospho-L-aspartate <=> L-Aspartate 4-semialdehyde. L-Aspartate 4-semialdehyde + Orthophosphate + NADP+ <=> 4-Phospho-L-aspartate + NADPH + H+ (R02291, EC 1.2.1.11). Catalysed by aspartate-semialdehyde dehydrogenase: UP12_08195.
Step 3: L-Aspartate 4-semialdehyde <=> L-Homoserine. L-Homoserine + NAD+ <=> L-Aspartate 4-semialdehyde + NADH + H+ (R01773, EC 1.1.1.3). Catalysed by homoserine dehydrogenase: UP12_15190. Alternatively: L-Homoserine + NADP+ <=> L-Aspartate 4-semialdehyde + NADPH + H+ (R01775, EC 1.1.1.3). Catalysed by homoserine dehydrogenase: UP12_15190.
Step 4: L-Homoserine <=> O-Phospho-L-homoserine. ATP + L-Homoserine <=> ADP + O-Phospho-L-homoserine (R01771, EC 2.7.1.39). Catalysed by homoserine kinase: UP12_15180.
Step 5: O-Phospho-L-homoserine <=> L-Threonine. O-Phospho-L-homoserine + H2O <=> L-Threonine + Orthophosphate (R01466, EC 4.2.3.1). Catalysed by threonine synthase: UP12_08880, UP12_15185.

Bacilysin biosynthesis, prephenate => bacilysin (module M00787, complete in this genome)
Step 1: Prephenate <=> 3-[(4R)-4-Hydroxycyclohexa-1,5-dien-1-yl]-2-oxopropanoate. Prephenate <=> 3-[(4R)-4-Hydroxycyclohexa-1,5-dien-1-yl]-2-oxopropanoate + CO2 (R10934, EC 4.1.1.100). Catalysed by prephenate decarboxylase: UP12_17605.
Step 2: 3-[(4R)-4-Hydroxycyclohexa-1,5-dien-1-yl]-2-oxopropanoate <=> 3-[(1E,4R)-4-Hydroxycyclohex-2-en-1-ylidene]-2-oxopropanoate (R11065, EC 5.3.3.19). Catalysed by 3-[(4R)-4-hydroxycyclohexa-1,5-dien-1-yl]-2-oxopropanoate isomerase: UP12_17610.
Step 3: 3-[(1E,4R)-4-Hydroxycyclohex-2-en-1-ylidene]-2-oxopropanoate => (3E)-3-[(1R,5R,6S)-5-Hydroxy-7-oxabicyclo[4.1.0]heptan-2-ylidene]-2-oxopropanoate. Reaction R11066. No gene is listed for this step.
Step 4: (3E)-3-[(1R,5R,6S)-5-Hydroxy-7-oxabicyclo[4.1.0]heptan-2-ylidene]-2-oxopropanoate <=> 3-[(1R,2S,5R,6S)-5-Hydroxy-7-oxabicyclo[4.1.0]heptan-2-yl]-2-oxopropanoate. (3E)-3-[(1R,5R,6S)-5-Hydroxy-7-oxabicyclo[4.1.0]heptan-2-ylidene]-2-oxopropanoate + NADH + H+ <=> 3-[(1R,2S,5R,6S)-5-Hydroxy-7-oxabicyclo[4.1.0]heptan-2-yl]-2-oxopropanoate + NAD+ (R11067). Catalysed by bacilysin biosynthesis oxidoreductase BacG: UP12_17630.
Step 5: 3-[(1R,2S,5R,6S)-5-Hydroxy-7-oxabicyclo[4.1.0]heptan-2-yl]-2-oxopropanoate <=> L-Dihydroanticapsin. 3-[(1R,2S,5R,6S)-5-Hydroxy-7-oxabicyclo[4.1.0]heptan-2-yl]-2-oxopropanoate + L-Phenylalanine <=> L-Dihydroanticapsin + Phenylpyruvate (R11068). Catalysed by bacilysin biosynthesis transaminase BacF: UP12_17625.
Step 6: L-Dihydroanticapsin <=> L-Anticapsin. L-Dihydroanticapsin + NAD+ <=> L-Anticapsin + NADH + H+ (R10917, EC 1.1.1.385). Catalysed by dihydroanticapsin dehydrogenase: UP12_17615.
Step 7: L-Anticapsin <=> Bacilysin. L-Anticapsin + L-Alanine + ATP <=> Bacilysin + Orthophosphate + ADP (R11064, EC 6.3.2.49). Catalysed by L-alanine-L-anticapsin ligase: UP12_17620.

Pantothenate biosynthesis, valine/L-aspartate => pantothenate (module M00119, complete in this genome)
Step 1: L-Valine <=> 3-Methyl-2-oxobutanoic acid. Reaction R01214 (UP12_12435, UP12_17970), as in step 5 of module M00019.
Step 2: 3-Methyl-2-oxobutanoic acid <=> 2-Dehydropantoate. 5,10-Methylenetetrahydrofolate + 3-Methyl-2-oxobutanoic acid + H2O <=> Tetrahydrofolate + 2-Dehydropantoate (R01226, EC 2.1.2.11). Catalysed by 3-methyl-2-oxobutanoate hydroxymethyltransferase: UP12_10055.
Step 3: 2-Dehydropantoate <=> (R)-Pantoate. (R)-Pantoate + NADP+ <=> 2-Dehydropantoate + NADPH + H+ (R02472, EC 1.1.1.169). Catalysed by 2-dehydropantoate 2-reductase: UP12_07325.
Step 4: New starting compound: L-Aspartate <=> beta-Alanine. L-Aspartate <=> beta-Alanine + CO2 (R00489, EC 4.1.1.11). Catalysed by aspartate 1-decarboxylase: UP12_10045.
Step 5: (R)-Pantoate + beta-Alanine <=> Pantothenate. ATP + (R)-Pantoate + beta-Alanine <=> AMP + Diphosphate + Pantothenate (R02473, EC 6.3.2.1). Catalysed by pantoate--beta-alanine ligase: UP12_10050.

Leucine biosynthesis, 2-oxoisovalerate => 2-oxoisocaproate (module M00432, complete in this genome)
Step 1: 3-Methyl-2-oxobutanoic acid + Acetyl-CoA <=> alpha-Isopropylmalate. alpha-Isopropylmalate + CoA <=> Acetyl-CoA + 3-Methyl-2-oxobutanoic acid + H2O (R01213, EC 2.3.3.13). Catalysed by 2-isopropylmalate synthase: UP12_12415.
Step 2: alpha-Isopropylmalate <=> (2R,3S)-3-Isopropylmalate. alpha-Isopropylmalate <=> 2-Isopropylmaleate + H2O (R03968, EC 4.2.1.33). Catalysed by 3-isopropylmalate/(R)-2-methylmalate dehydratase large subunit: UP12_12405; 3-isopropylmalate/(R)-2-methylmalate dehydratase small subunit: UP12_12400. Then: (2R,3S)-3-Isopropylmalate <=> 2-Isopropylmaleate + H2O (R04001, EC 4.2.1.33). Catalysed by 3-isopropylmalate/(R)-2-methylmalate dehydratase large subunit: UP12_12405; 3-isopropylmalate/(R)-2-methylmalate dehydratase small subunit: UP12_12400.
Step 3: (2R,3S)-3-Isopropylmalate => 4-Methyl-2-oxopentanoate. (2R,3S)-3-Isopropylmalate + NAD+ <=> (2S)-2-Isopropyl-3-oxosuccinate + NADH + H+ (R04426, EC 1.1.1.85). Catalysed by 3-isopropylmalate dehydrogenase: UP12_12410. Then: 4-Methyl-2-oxopentanoate + CO2 <=> (2S)-2-Isopropyl-3-oxosuccinate (R01652). Non-enzymatic.

dTDP-L-Rha biosynthesis, Glc-1P => dTDP-L-Rha (module M00793, complete in this genome)
Step 1: D-Glucose 1-phosphate <=> dTDP-glucose. dTTP + D-Glucose 1-phosphate <=> Diphosphate + dTDP-glucose (R02328, EC 2.7.7.24). Catalysed by glucose-1-phosphate thymidylyltransferase: UP12_17650.
Step 2: dTDP-glucose <=> dTDP-4-oxo-6-deoxy-D-glucose. dTDP-glucose <=> dTDP-4-oxo-6-deoxy-D-glucose + H2O (R06513, EC 4.2.1.46). Catalysed by dTDP-glucose 4,6-dehydratase: UP12_17645.
Step 3: dTDP-4-oxo-6-deoxy-D-glucose <=> dTDP-4-dehydro-beta-L-rhamnose (R06514, EC 5.1.3.13). Catalysed by dTDP-4-dehydrorhamnose 3,5-epimerase: UP12_17635.
Step 4: dTDP-4-dehydro-beta-L-rhamnose <=> dTDP-L-rhamnose. dTDP-L-rhamnose + NADP+ <=> dTDP-4-dehydro-beta-L-rhamnose + NADPH + H+ (R02777, EC 1.1.1.133). Catalysed by dTDP-4-dehydrorhamnose reductase: UP12_17640.

C10-C20 isoprenoid biosynthesis, bacteria (module M00364, complete in this genome)
Step 1: Dimethylallyl diphosphate + Isopentenyl diphosphate <=> Geranyl diphosphate. Dimethylallyl diphosphate + Isopentenyl diphosphate <=> Diphosphate + Geranyl diphosphate (R01658, EC 2.5.1.1). Catalysed by geranylgeranyl diphosphate synthase, type II: UP12_10970.
Step 2: Geranyl diphosphate + Isopentenyl diphosphate <=> trans,trans-Farnesyl diphosphate. Geranyl diphosphate + Isopentenyl diphosphate <=> Diphosphate + trans,trans-Farnesyl diphosphate (R02003, EC 2.5.1.10). Catalysed by geranylgeranyl diphosphate synthase, type II: UP12_10970.
Step 3: trans,trans-Farnesyl diphosphate + Isopentenyl diphosphate <=> Geranylgeranyl diphosphate. trans,trans-Farnesyl diphosphate + Isopentenyl diphosphate <=> Diphosphate + Geranylgeranyl diphosphate (R02061, EC 2.5.1.29). Catalysed by geranylgeranyl diphosphate synthase, type II: UP12_10970.

Kanosamine biosynthesis, glucose-6P => kanosamine (module M00877, complete in this genome)
Step 1: D-Glucose 6-phosphate <=> 3-Dehydro-D-glucose 6-phosphate. D-Glucose 6-phosphate + NAD+ <=> 3-Dehydro-D-glucose 6-phosphate + NADH + H+ (R10519, EC 1.1.1.361). Catalysed by glucose-6-phosphate 3-dehydrogenase: UP12_01740.
Step 2: 3-Dehydro-D-glucose 6-phosphate <=> Kanosamine 6-phosphate. Kanosamine 6-phosphate + 2-Oxoglutarate <=> 3-Dehydro-D-glucose 6-phosphate + L-Glutamate (R10698, EC 2.6.1.104). Catalysed by 3-dehydro-glucose-6-phosphate---glutamate transaminase: UP12_01730.
Step 3: Kanosamine 6-phosphate <=> Kanosamine. Kanosamine 6-phosphate + H2O <=> Kanosamine + Orthophosphate (R10547, EC 3.1.3.92). Catalysed by kanosamine-6-phosphate phosphatase: UP12_01735.

Cysteine biosynthesis, serine => cysteine (module M00021, complete in this genome)
Step 1: L-Serine <=> O-Acetyl-L-serine. L-Serine + Acetyl-CoA <=> O-Acetyl-L-serine + CoA (R00586, EC 2.3.1.30). Catalysed by serine O-acetyltransferase: UP12_00615, UP12_05445.
Step 2: O-Acetyl-L-serine + Hydrogen sulfide <=> L-Cysteine. O-Acetyl-L-serine + Hydrogen sulfide <=> L-Cysteine + Acetate (R00897, EC 2.5.1.47). Catalysed by cysteine synthase: UP12_00440, UP12_13525.

Riboflavin biosynthesis, plants and bacteria, GTP => riboflavin/FMN/FAD (module M00125, partly present)
Step 1: GTP <=> 2,5-Diamino-6-(5-phospho-D-ribosylamino)pyrimidin-4(3H)-one. GTP + 4 H2O <=> Formate + 2,5-Diamino-6-(5-phospho-D-ribosylamino)pyrimidin-4(3H)-one + 2 Orthophosphate (R00425, EC 3.5.4.25). Catalysed by GTP cyclohydrolase II: UP12_03835; 3,4-dihydroxy 2-butanone 4-phosphate synthase / GTP cyclohydrolase II: UP12_18125.
Step 2: 2,5-Diamino-6-(5-phospho-D-ribosylamino)pyrimidin-4(3H)-one <=> 5-Amino-6-(5'-phosphoribosylamino)uracil. 2,5-Diamino-6-(5-phospho-D-ribosylamino)pyrimidin-4(3H)-one + H2O <=> 5-Amino-6-(5'-phosphoribosylamino)uracil + Ammonia (R03459, EC 3.5.4.26). Catalysed by diaminohydroxyphosphoribosylaminopyrimidine deaminase / 5-amino-6-(5-phosphoribosylamino)uracil reductase: UP12_03850, UP12_18130.
Step 3: 5-Amino-6-(5'-phosphoribosylamino)uracil <=> 5-Amino-6-(5'-phospho-D-ribitylamino)uracil. 5-Amino-6-(5'-phospho-D-ribitylamino)uracil + NADP+ <=> 5-Amino-6-(5'-phosphoribosylamino)uracil + NADPH + H+ (R03458, EC 1.1.1.193). Catalysed by diaminohydroxyphosphoribosylaminopyrimidine deaminase / 5-amino-6-(5-phosphoribosylamino)uracil reductase: UP12_03850, UP12_18130.
Step 4: 5-Amino-6-(5'-phospho-D-ribitylamino)uracil <=> 5-Amino-6-(1-D-ribitylamino)uracil. 5-Amino-6-(5'-phospho-D-ribitylamino)uracil + H2O <=> 5-Amino-6-(1-D-ribitylamino)uracil + Orthophosphate (R07280, EC 3.1.3.104). Catalysed by 5-amino-6-(5-phospho-D-ribitylamino)uracil phosphatase: UP12_02245, UP12_05540, UP12_16845.
Step 5: New starting compound: D-Ribulose 5-phosphate <=> L-3,4-Dihydroxybutan-2-one 4-phosphate. D-Ribulose 5-phosphate <=> L-3,4-Dihydroxybutan-2-one 4-phosphate + Formate (R07281, EC 4.1.99.12). Catalysed by 3,4-dihydroxy 2-butanone 4-phosphate synthase / GTP cyclohydrolase II: UP12_18125.
Step 6: 5-Amino-6-(1-D-ribitylamino)uracil + L-3,4-Dihydroxybutan-2-one 4-phosphate <=> 6,7-Dimethyl-8-(D-ribityl)lumazine. 5-Amino-6-(1-D-ribitylamino)uracil + L-3,4-Dihydroxybutan-2-one 4-phosphate <=> 6,7-Dimethyl-8-(D-ribityl)lumazine + 2 H2O + Orthophosphate (R04457, EC 2.5.1.78). Catalysed by 6,7-dimethyl-8-ribityllumazine synthase: ribH (UP12_10465).
Step 7: 6,7-Dimethyl-8-(D-ribityl)lumazine <=> Riboflavin. 2 6,7-Dimethyl-8-(D-ribityl)lumazine <=> Riboflavin + 5-Amino-6-(1-D-ribitylamino)uracil (R00066, EC 2.5.1.9). Catalysed by riboflavin synthase: UP12_10475.
Step 8: Riboflavin <=> FMN. ATP + Riboflavin <=> ADP + FMN (R00549, EC 2.7.1.26). Catalysed by riboflavin kinase / FMN adenylyltransferase: UP12_08150.
Step 9: FMN <=> FAD. ATP + FMN <=> Diphosphate + FAD (R00161, EC 2.7.7.2). Catalysed by riboflavin kinase / FMN adenylyltransferase: UP12_08150.

Heme biosynthesis, plants and bacteria, glutamate => heme (module M00121, partly present)
Step 1: L-Glutamate <=> L-Glutamyl-tRNA(Glu). Reaction R05578. No gene is listed for this step.
Step 2: L-Glutamyl-tRNA(Glu) <=> (S)-4-Amino-5-oxopentanoate. Reaction R04109 (UP12_12360), as in step 1 of module M00846.
Step 3: (S)-4-Amino-5-oxopentanoate <=> 5-Aminolevulinate. Reaction R02272 (UP12_04425, UP12_12335), as in step 2 of module M00846.
Step 4: 5-Aminolevulinate <=> Porphobilinogen. Reaction R00036 (UP12_12340), as in step 3 of module M00846.
Step 5: Porphobilinogen <=> Hydroxymethylbilane. Reaction R00084 (UP12_12350), as in step 4 of module M00846.
Step 6: Hydroxymethylbilane <=> Uroporphyrinogen III. Reaction R03165 (UP12_09230, UP12_12345), as in step 5 of module M00846.
Step 7: Uroporphyrinogen III <=> Coproporphyrinogen III. Uroporphyrinogen III <=> Coproporphyrinogen III + 4 CO2 (R03197, EC 4.1.1.37). Catalysed by uroporphyrinogen decarboxylase: UP12_05150.
